One subsystem of 33945.8 (emmamglass/ProbioticsAndWomensHealth), a genome-scale metabolic model of Enterococcus avium: 3 reactions and 8 genes.
The model file names no subsystems; reactions are grouped by the subsystem or pathway that their identifiers have in BiGG, VMH, KEGG or MetaCyc, so a group may be only a fragment of its pathway.
The model names genes by KEGG entries, such as lagg:B0E33_10030. These are probably homologs, not this organism's own genes.

1. Acrylamidase, EC 3.5.1.4
   Acrylamide + H2O => Acrylate + NH3  (cytosol)
   Genes: lagg:B0E33_10030 or eav:EH197_13010 or vei:Veis_0353 or fbt:D770_25305

2. rxn03704, EC 1.13.11.2
   3-Vinylcatechol + O2 => 2-Hydroxy-6-oxoocta-2,4,7-trienoate + H+  (cytosol)
   Genes: eav:EH197_19555 or dga:DEGR_32270 or eav:EH197_22985

3. NIT2 (NITRILASE 2), EC 3.5.5.1
   NH3 + PACT => Benzyl cyanide + 2 H2O + H+  (cytosol)
   Genes: ges:VT84_22790

Subsystem: Styrene degradation